iJN1463_irrev (pnnl/ChatGEM): Transport, Outer Membrane Porin
Organism: Pseudomonas putida KT2440
142 reactions and 16 genes.
The model file names no subsystems; reactions are grouped by the subsystem or pathway that their identifiers have in BiGG, VMH, KEGG or MetaCyc, so a group may be only a fragment of its pathway.

1. Hexanoate transport via diffusion (extracellular to periplasm)
   Hexanoate (n-C6:0) [extracellular space] => Hexanoate (n-C6:0) [periplasm]
   Genes: PP_1689

2. Octanoate transport via diffusion (extracellular to periplasm)
   Octanoate (n-C8:0) [extracellular space] => Octanoate (n-C8:0) [periplasm]
   Genes: PP_1689

3. Decanoate transport via diffusion (extracellular to periplasm)
   Decanoate (n-C10:0) [extracellular space] => Decanoate (n-C10:0) [periplasm]
   Genes: PP_1689

4. Meso-2,6-Diaminoheptanedioate transport via diffusion (extracellular to periplasm) (rev)
   Meso-2,6-Diaminoheptanedioate [periplasm] => Meso-2,6-Diaminoheptanedioate [extracellular space]

5. Cisaconitat transport via diffusion extracellular to periplasm (rev)
   Cis-Aconitate [periplasm] => Cis-Aconitate [extracellular space]
   Genes: opdH [PP_1419] or PP_2058

6. O-Acetyl-L-serine transport via diffusion (extracellular to periplasm) (rev)
   O-Acetyl-L-serine [periplasm] => O-Acetyl-L-serine [extracellular space]

7. Allantoin transport via diffusion (extracellular to periplasm) (rev)
   Allantoin [periplasm] => Allantoin [extracellular space]

8. L-arginine transport via diffusion (extracellular to periplasm) (rev)
   L-Arginine [periplasm] => L-Arginine [extracellular space]
   Genes: oprD [PP_1206]

9. L-asparagine transport via diffusion (extracellular to periplasm) (rev)
   L-Asparagine [periplasm] => L-Asparagine [extracellular space]

10. Arsenite transport via diffusion (extracellular to periplasm) (rev)
   Arsenite [periplasm] => Arsenite [extracellular space]

11. Calcium (Ca+2) transport via diffusion (extracellular to periplasm) (rev), EC 3.6.3.8
   Calcium [periplasm] => Calcium [extracellular space]

12. Cadmium (Cd+2) transport via diffusion (extracellular to periplasm) (rev)
   Cadmium [periplasm] => Cadmium [extracellular space]

13. L-Cysteinylglycine transport via diffusion (extracellular to periplasm) (rev)
   Cys Gly [periplasm] => Cys Gly [extracellular space]
   Genes: opdP [PP_0883]

14. Choline transport via diffusion (extracellular to periplasm) (rev)
   Choline [periplasm] => Choline [extracellular space]

15. L-carnitine transport via diffusion (extracellular to periplasm) (rev)
   L-Carnitine [periplasm] => L-Carnitine [extracellular space]

16. Cytosine transport via diffusion (extracellular to periplasm) (rev)
   Cytosine [periplasm] => Cytosine [extracellular space]

17. Copper (Cu+2) transport via diffusion (extracellular to periplasm) (rev)
   Copper [periplasm] => Copper [extracellular space]

18. Copper (Cu+1) transport via diffusion (extracellular to periplasm) (rev)
   Cu+ [periplasm] => Cu+ [extracellular space]

19. Cyanide transport via diffusion (extracellular to periplasm) (rev)
   Hydrogen cyanide [periplasm] => Hydrogen cyanide [extracellular space]

20. D-cysteine transport via diffusion (extracellular to periplasm) (rev)
   D-Cysteine [periplasm] => D-Cysteine [extracellular space]

21. L-cysteine transport via diffusion (extracellular to periplasm) (rev)
   L-Cysteine [periplasm] => L-Cysteine [extracellular space]

22. D-methionine transport via diffusion (extracellular to periplasm) (rev)
   D-Methionine [periplasm] => D-Methionine [extracellular space]

23. Ethanolamine transport via diffusion (extracellular) (rev)
   Ethanolamine [periplasm] => Ethanolamine [extracellular space]

24. Ethanesulfonate transport via diffusion (extracellular to periplasm) (rev)
   Ethanesulfonate [periplasm] => Ethanesulfonate [extracellular space]
   Genes: oprE [PP_0234]

25. Ethanol transport via diffusion (extracellular to periplasm) (rev)
   Ethanol [periplasm] => Ethanol [extracellular space]

26. Formaldehyde transport via diffusion (extracellular to periplasm) (rev)
   Formaldehyde [periplasm] => Formaldehyde [extracellular space]

27. Propionate transport via diffusion (rev)
   Propionate (n-C3:0) [periplasm] => Propionate (n-C3:0) [extracellular space]

28. Iron (II) transport via diffusion (extracellular to periplasm) (rev)
   Fe2+ [periplasm] => Fe2+ [extracellular space]

29. Formate transport via diffusion (extracellular to periplasm) (rev)
   Formate [periplasm] => Formate [extracellular space]

30. D-fructose transport via diffusion (extracellular to periplasm) (rev)
   D-Fructose [periplasm] => D-Fructose [extracellular space]
   Genes: oprB-I [PP_1019] or oprB-II [PP_1445] or oprB-III [PP_3570]

31. Fumarate transport via diffusion (extracellular to periplasm) (rev)
   Fumarate [periplasm] => Fumarate [extracellular space]

32. D-galactarte transport via diffusion (extracellular to periplasm) (rev)
   D-Galactarate [periplasm] => D-Galactarate [extracellular space]

33. D-galacturonate transport via diffusion (extracellular to periplasm) (rev)
   D-Galacturonate [periplasm] => D-Galacturonate [extracellular space]
   Genes: galP-I [PP_1173]

34. D-gluconate transport via diffusion (extracellular to periplasm) (rev)
   D-Gluconate [periplasm] => D-Gluconate [extracellular space]
   Genes: galP-I [PP_1173]

35. D-glucarate transport via diffusion (extracellular to periplasm) (rev)
   D-Glucarate [periplasm] => D-Glucarate [extracellular space]

36. D-glucuronat transport via diffusion (extracellular to periplasm) (rev)
   D-Glucuronate [periplasm] => D-Glucuronate [extracellular space]
   Genes: galP-I [PP_1173]

37. Glucose transport via diffusion (extracellular to periplasm) (rev)
   D-Glucose [periplasm] => D-Glucose [extracellular space]
   Genes: oprB-I [PP_1019] or oprB-II [PP_1445] or oprB-III [PP_3570]

38. L-glutamine transport via diffusion (extracellular to periplasm) (rev)
   L-Glutamine [periplasm] => L-Glutamine [extracellular space]
   Genes: opdP [PP_0883]

39. L-glutamate transport via diffusion (extracellular to periplasm) (rev)
   L-Glutamate [periplasm] => L-Glutamate [extracellular space]
   Genes: opdP [PP_0883]

40. Glyceraldehyde transport via diffusion (extracellular to periplasm) (rev)
   D-Glyceraldehyde [periplasm] => D-Glyceraldehyde [extracellular space]

41. Glycine betaine transport via diffusion (extracellular to periplasm) (rev)
   Glycine betaine [periplasm] => Glycine betaine [extracellular space]

42. D-glycerate transport via diffusion (extracellular to periplasm) (rev)
   (R)-Glycerate [periplasm] => (R)-Glycerate [extracellular space]

43. Glycolate transport via diffusion (extracellular to periplasm) (rev)
   Glycolate [periplasm] => Glycolate [extracellular space]

44. Glycerol transport via diffusion (extracellular to periplasm) (rev)
   Glycerol [periplasm] => Glycerol [extracellular space]
   Genes: oprB-I [PP_1019] or oprB-II [PP_1445]

45. Glycine transport via diffusion (extracellular to periplasm) (rev)
   Glycine [periplasm] => Glycine [extracellular space]
   Genes: opdP [PP_0883]

46. Hydrogen peroxide transport via diffusion (external) (rev)
   Hydrogen peroxide [periplasm] => Hydrogen peroxide [extracellular space]
   Genes: PP_s0001

47. H2O transport via diffusion (extracellular to periplasm) (rev)
   H2O [periplasm] => H2O [extracellular space]
   Genes: PP_s0001

48. H2s transport via diffusion (extracellular to periplasm) (rev)
   Hydrogen sulfide [periplasm] => Hydrogen sulfide [extracellular space]

49. Mercury (Hg+2) transport via diffusion (extracellular to periplasm) (rev)
   Mercury charged 2 [periplasm] => Mercury charged 2 [extracellular space]

50. L-histidine transport via diffusion (extracellular to periplasm) (rev)
   L-Histidine [periplasm] => L-Histidine [extracellular space]
   Genes: opdC [PP_0799]

51. L-homoserine transport via diffusion (extracellular to periplasm) (rev)
   L-Homoserine [periplasm] => L-Homoserine [extracellular space]

52. Hypoxanthine transport via diffusion (extracellular to periplasm) (rev)
   Hypoxanthine [periplasm] => Hypoxanthine [extracellular space]

53. Proton transport via diffusion (extracellular to periplasm) (rev)
   H+ [periplasm] => H+ [extracellular space]

54. Citrate transport via diffusion extracellular to periplasm (rev)
   Isocitrate [periplasm] => Isocitrate [extracellular space]
   Genes: opdH [PP_1419] or PP_2058

55. L-isoleucine transport via diffusion (extracellular to periplasm) (rev)
   L-Isoleucine [periplasm] => L-Isoleucine [extracellular space]

56. Indole transport via diffusion (extracellular to periplasm) (rev)
   Indole [periplasm] => Indole [extracellular space]

57. Isethionate transport via diffusion (extracellular to periplasm) (rev)
   Isethionic acid [periplasm] => Isethionic acid [extracellular space]
   Genes: oprE [PP_0234]

58. Potassium transport via diffusion (extracellular to periplasm) (rev)
   Potassium [periplasm] => Potassium [extracellular space]

59. L-alanyl-L-glutamate transport via diffusion (extracellular to periplasm) (rev)
   L-alanine-L-glutamate [periplasm] => L-alanine-L-glutamate [extracellular space]
   Genes: opdP [PP_0883]

60. L-leucine transport via diffusion (extracellular to periplasm) (rev)
   L-Leucine [periplasm] => L-Leucine [extracellular space]

61. L-lysine transport via diffusion (extracellular to periplasm) (rev)
   L-Lysine [periplasm] => L-Lysine [extracellular space]
   Genes: oprD [PP_1206]

62. L-lactate transport via diffusion (extracellular to periplasm) (rev)
   L-Lactate [periplasm] => L-Lactate [extracellular space]

63. D-Malate transport via diffusion (extracellular to periplasm) (rev)
   D-Malate [periplasm] => D-Malate [extracellular space]

64. Malate transport via diffusion (extracellular to periplasm) (rev)
   L-Malate [periplasm] => L-Malate [extracellular space]

65. D-mannose transport via diffusion (extracellular to periplasm) (rev)
   D-Mannose [periplasm] => D-Mannose [extracellular space]

66. Methanol transport via diffusion (extracellular to periplasm) (rev)
   Methanol [periplasm] => Methanol [extracellular space]
   Genes: PP_s0001

67. L-methionine transport via diffusion (extracellular to periplasm) (rev)
   L-Methionine [periplasm] => L-Methionine [extracellular space]

68. Magnesium (Mg+2) transport via diffusion (extracellular to periplasm) (rev)
   Magnesium [periplasm] => Magnesium [extracellular space]

69. S-methyl-L-methionine transport via diffusion (extracellular to periplasm) (rev)
   S-Methyl-L-methionine [periplasm] => S-Methyl-L-methionine [extracellular space]

70. Manganese (Mn+2) transport via diffusion (extracellular to periplasm) (rev)
   Manganese [periplasm] => Manganese [extracellular space]

71. Molybdate transport via diffusion (extracellular to periplasm) (rev)
   Molybdate [periplasm] => Molybdate [extracellular space]

72. Methanesulfonate transport via diffusion (extracellular to periplasm) (rev)
   Methanesulfonate [periplasm] => Methanesulfonate [extracellular space]
   Genes: oprE [PP_0234]

73. Nicotinic acid transport via diffusion (extracellular to periplasm) (rev)
   Nicotinate [periplasm] => Nicotinate [extracellular space]
   Genes: nicP-II [PP_3939]

74. Sodium transport via diffusion (extracellular to periplasm) (rev)
   Sodium [periplasm] => Sodium [extracellular space]

75. Ammonia transport via diffusion (extracellular to periplasm) (rev)
   Ammonium [periplasm] => Ammonium [extracellular space]

76. Nickel transport via diffusion (extracellular to periplasm) (rev)
   Nickel [periplasm] => Nickel [extracellular space]

77. Nitrite transport via diffusion (extracellular to periplasm) (rev)
   Nitrite [periplasm] => Nitrite [extracellular space]

78. Nitrate transport via diffusion (extracellular to periplasm) (rev)
   Nitrate [periplasm] => Nitrate [extracellular space]

79. Nitric oxide transport via diffusion (extracellular to periplasm) (rev)
   Nitric oxide [periplasm] => Nitric oxide [extracellular space]

80. Oxygen transport via diffusion (extracellular to periplasm) (rev)
   O2 [periplasm] => O2 [extracellular space]
   Genes: PP_s0001

81. Oxaloacetate transport via diffusion extracellular to periplasm (rev), EC 5.3.2.2
   Oxaloacetate [periplasm] => Oxaloacetate [extracellular space]

82. Ornithine transport via diffusion (extracellular to periplasm) (rev)
   Ornithine [periplasm] => Ornithine [extracellular space]

83. Orotate transport via diffusion (extracellular to periplasm) (rev)
   Orotate [periplasm] => Orotate [extracellular space]

84. Phenethylacetaldehyde transport via diffusion (extracellular to periplasm) (rev)
   Phenylacetaldehyde [periplasm] => Phenylacetaldehyde [extracellular space]

85. Phenethylamine transport via diffusion (extracellular to periplasm) (rev)
   Phenethylamine [periplasm] => Phenethylamine [extracellular space]

86. L-phenylalanine transport via diffusion (extracellular to periplasm) (rev)
   L-Phenylalanine [periplasm] => L-Phenylalanine [extracellular space]

87. Phosphate transport via diffusion (extracellular to periplasm) (rev)
   Phosphate [periplasm] => Phosphate [extracellular space]
   Genes: oprP [PP_0037]

88. Pantothenate transport via diffusion (extracellular to periplasm) (rev)
   (R)-Pantothenate [periplasm] => (R)-Pantothenate [extracellular space]

89. L-Prolinylglycine transport via diffusion (extracellular to periplasm) (rev)
   L-Prolinylglycine [periplasm] => L-Prolinylglycine [extracellular space]
   Genes: opdP [PP_0883]

90. L-proline transport via diffusion (extracellular to periplasm) (rev)
   L-Proline [periplasm] => L-Proline [extracellular space]
   Genes: opdB [PP_5250]

91. Putrescine transport via diffusion (extracellular to periplasm) (rev)
   Putrescine [periplasm] => Putrescine [extracellular space]

92. Pyridoxamine transport via diffusion (extracellular) (rev)
   Pyridoxamine [periplasm] => Pyridoxamine [extracellular space]

93. Pyruvate transport via diffusion (extracellular to periplasm) (rev)
   Pyruvate [periplasm] => Pyruvate [extracellular space]

94. Quinate transport via diffusion (extracellular to periplasm) (rev)
   Quinate [periplasm] => Quinate [extracellular space]
   Genes: oprB-III [PP_3570]

95. Ribose transport via diffusion (extracellular to periplasm) (rev)
   D-Ribose [periplasm] => D-Ribose [extracellular space]

96. Selenate transport via diffusion (extracellular to periplasm) (rev)
   Selenate [periplasm] => Selenate [extracellular space]

97. L-serine transport via diffusion (extracellular to periplasm) (rev)
   L-Serine [periplasm] => L-Serine [extracellular space]

98. Shikimate transport via diffusion (extracellular to periplasm) (rev)
   Shikimate [periplasm] => Shikimate [extracellular space]

99. SO2 transport via diffusion (extracellular to periplasm) (rev)
   Sulfur dioxide [periplasm] => Sulfur dioxide [extracellular space]

100. Sulfite transport via diffusion (extracellular to periplasm) (rev)
   Sulfite [periplasm] => Sulfite [extracellular space]

101. Sulfate transport via diffusion (extracellular to periplasm) (rev)
   Sulfate [periplasm] => Sulfate [extracellular space]

102. Spermidine transport via diffusion (extracellular to periplasm) (rev)
   Spermidine [periplasm] => Spermidine [extracellular space]

103. Succinate transport via diffusion (extracellular to periplasm) (rev)
   Succinate [periplasm] => Succinate [extracellular space]

104. Sulfoaceate transport via diffusion (extracellular to periplasm) (rev)
   Sulfoacetate [periplasm] => Sulfoacetate [extracellular space]
   Genes: oprE [PP_0234]

105. Taurine transport via diffusion (extracellular to periplasm) (rev)
   Taurine [periplasm] => Taurine [extracellular space]
   Genes: oprE [PP_0234]

106. Thiocyanate transport via diffusion (extracellular to periplasm) (rev)
   Thiocyanate [periplasm] => Thiocyanate [extracellular space]

107. L-threonine transport via diffusion (extracellular to periplasm) (rev)
   L-Threonine [periplasm] => L-Threonine [extracellular space]

108. Thymine transport via diffusion (extracellular to periplasm) (rev)
   Thymine [periplasm] => Thymine [extracellular space]

109. L-tryptophan transport via diffusion (extracellular to periplasm) (rev)
   L-Tryptophan [periplasm] => L-Tryptophan [extracellular space]

110. Thiosulfate transport via diffusion (extracellular to periplasm) (rev)
   Thiosulfate [periplasm] => Thiosulfate [extracellular space]

111. Tetracycline transport via diffusion (extracellular to periplasm) (rev)
   Tetracycline [periplasm] => Tetracycline [extracellular space]

112. Tungstate transport via diffusion (extracellular to periplasm) (rev)
   Tungstate [periplasm] => Tungstate [extracellular space]

113. L-tyrosine transport via diffusion (extracellular to periplasm) (rev)
   L-Tyrosine [periplasm] => L-Tyrosine [extracellular space]
   Genes: opdT-II [PP_3630]

114. Uracil transport via diffusion (extracellular to periplasm) (rev)
   Uracil [periplasm] => Uracil [extracellular space]

115. Urea transport via diffusion (extracellular to periplasm) (rev)
   Urea [periplasm] => Urea [extracellular space]

116. L-valine transport via diffusion (extracellular to periplasm) (rev)
   L-Valine [periplasm] => L-Valine [extracellular space]

117. Xanthine transport via diffusion (extracellular to periplasm) (rev)
   Xanthine [periplasm] => Xanthine [extracellular space]

118. Zinc (Zn+2) transport via diffusion (extracellular to periplasm) (rev)
   Zinc [periplasm] => Zinc [extracellular space]

119. 4-aminobutyrate transport via diffusion (extracellular to periplasm) (rev)
   4-Aminobutanoate [periplasm] => 4-Aminobutanoate [extracellular space]

120. Acetoacetate transport via diffusion (extracellular to periplasm) (rev)
   Acetoacetate [periplasm] => Acetoacetate [extracellular space]

121. Acetaldehyde transport via diffusion (extracellular to periplasm) (rev)
   Acetaldehyde [periplasm] => Acetaldehyde [extracellular space]

122. Acetate transport via diffusion (extracellular to periplasm) (rev)
   Acetate [periplasm] => Acetate [extracellular space]

123. Adenine transport via diffusion (extracellular to periplasm) (rev)
   Adenine [periplasm] => Adenine [extracellular space]

124. AEP transport via diffusion extracellular to periplasm (rev)
   2-Aminoethylphosphonate [periplasm] => 2-Aminoethylphosphonate [extracellular space]

125. Agmatine transport via diffusion (extracellular to periplasm) (rev)
   Agmatine [periplasm] => Agmatine [extracellular space]

126. Alpha-ketoglutarate transport via diffusion (extracellular to periplasm) (rev)
   2-Oxoglutarate [periplasm] => 2-Oxoglutarate [extracellular space]

127. D-alanyl-D-alanine (DalaDala) transport via diffusion (extracellular to periplasm) (rev)
   D-Alanyl-D-alanine [periplasm] => D-Alanyl-D-alanine [extracellular space]
   Genes: opdP [PP_0883]

128. L-alanine transport via diffusion (extracellular to periplasm) (rev)
   L-Alanine [periplasm] => L-Alanine [extracellular space]

129. L-aspartate transport via diffusion (extracellular to periplasm) (rev)
   L-Aspartate [periplasm] => L-Aspartate [extracellular space]

130. Beta-alanine transport via diffusion (extracellular to periplasm) (rev)
   Beta-Alanine [periplasm] => Beta-Alanine [extracellular space]

131. Biotin transport via diffusion (extracellular to periplasm) (rev)
   Biotin [periplasm] => Biotin [extracellular space]

132. Butanesulfonate transport via diffusion (extracellular to periplasm) (rev)
   Butanesulfonate [periplasm] => Butanesulfonate [extracellular space]
   Genes: oprE [PP_0234]

133. Citrate transport via diffusion (extracellular to periplasm) (rev)
   Citrate [periplasm] => Citrate [extracellular space]
   Genes: opdH [PP_1419] or PP_2058

134. Chloride (Cl-1) transport via diffusion (extracellular to periplasm) (rev)
   Chloride [periplasm] => Chloride [extracellular space]

135. Chloramphenicol transport via diffusion (extracellular to periplasm) (rev)
   Chloramphenicol [periplasm] => Chloramphenicol [extracellular space]

136. CO2 transport via diffusion (extracellular to periplasm) (rev)
   CO2 [periplasm] => CO2 [extracellular space]
   Genes: PP_s0001

137. Cobalt (Co+2) transport via diffusion (extracellular to periplasm) (rev)
   Co2+ [periplasm] => Co2+ [extracellular space]

138. D-Alanine transport via diffusion (extracellular to periplasm) (rev)
   D-Alanine [periplasm] => D-Alanine [extracellular space]

139. 1,5-Diaminopentane transport via diffusion (extracellular to periplasm) (rev)
   1,5-Diaminopentane [periplasm] => 1,5-Diaminopentane [extracellular space]

140. Dopamine transport via diffusion (extracellular to periplasm) (rev)
   Dopamine [periplasm] => Dopamine [extracellular space]

141. D-serine transport via diffusion (extracellular to periplasm) (rev)
   D-Serine [periplasm] => D-Serine [extracellular space]

142. D-lactate transport via diffusion (extracellular to periplasm) (rev)
   D-Lactate [periplasm] => D-Lactate [extracellular space]